Lactobacillus ingluviei DSM 15946 (Tjmoutinho/Lactobacillus): Biosynthesis of unsaturated fatty acids
Organism: Limosilactobacillus ingluviei DSM 15946
10 reactions and 1 gene.
The model file names no subsystems; reactions are grouped by the subsystem or pathway that their identifiers have in BiGG, VMH, KEGG or MetaCyc, so a group may be only a fragment of its pathway.

reaction | equation | compartment | EC | gene rule | PMID
rxn11713 | H2O + alpha-Linolenoyl-CoA ⇌ CoA + 2 H+ + Linolenate | cytosol | 3.1.2.2 | 1423760_._3_._peg_._69 | -
rxn11714 | H2O + (5Z,8Z,11Z,14Z,17Z)-Icosapentaenoyl-CoA ⇌ CoA + 2 H+ + Eicosapentaenoic acid | cytosol | 3.1.2.2 | 1423760_._3_._peg_._69 | -
Linoleoyl-CoA hydrolase | H2O + Linoleoyl-CoA ⇌ CoA + 2 H+ + Linoleate | cytosol | 3.1.2.-, 3.1.2.2 | 1423760_._3_._peg_._69 | -
Oleoyl-CoA hydrolase | H2O + Oleoyl-CoA ⇌ CoA + 2 H+ + Oleate | cytosol | 3.1.2.-, 3.1.2.2 | 1423760_._3_._peg_._69 | -
rxn11718 | H2O + Arachidonyl-CoA ⇌ CoA + 2 H+ + Arachidonate | cytosol | 3.1.2.2 | 1423760_._3_._peg_._69 | -
Icosanoyl-CoA hydrolase | H2O + Icosanoyl-CoA ⇌ CoA + 2 H+ + Arachidic acid | cytosol | 3.1.2.2 | 1423760_._3_._peg_._69 | -
rxn11715 | H2O + (4Z,7Z,10Z,13Z,16Z,19Z)-Docosahexaenoyl-CoA ⇌ CoA + 2 H+ + Docosahexaenoic acid | cytosol | 3.1.2.2 | 1423760_._3_._peg_._69 | -
Stearoyl-CoA hydrolase | H2O + strcoa ⇌ CoA + H+ + ocdca | cytosol | 3.1.2.2 | 1423760_._3_._peg_._69 | -
rxn11717 | H2O + 8,11,14-Icosatrienoyl-CoA ⇌ CoA + 2 H+ + 8,11,14-Icosatrienoate | cytosol | 3.1.2.2 | 1423760_._3_._peg_._69 | -
rxn11716 | H2O + gamma-Linolenoyl-CoA ⇌ CoA + 2 H+ + Gamolenic acid | cytosol | 3.1.2.2 | 1423760_._3_._peg_._69 | -